Metabolic pathways - Poecilia formosa (Amazon molly) (part 7 of 14)
KEGG pathway pfor01100
Organism: Poecilia formosa (Amazon molly) (Eukaryotes > Animals > Fishes > other Teleostei)
Derived from the reference map by orthology, which does not show that the pathway is active here.

[C21-Steroid hormone biosynthesis, progesterone => corticosterone/aldosterone (module M00108, partly present)]
Step 4: 18-Hydroxycorticosterone <=> Aldosterone. Reaction R03263. No gene is listed for this step.

[Conjugated bile acid biosynthesis, cholate => taurocholate/glycocholate (module M00106, partly present)]
Step 1: Cholic acid <=> Choloyl-CoA. Reaction R02794. No gene is listed for this step.
Step 2: Choloyl-CoA <=> Taurocholate. Choloyl-CoA + Taurine <=> CoA + Taurocholate (R03720, EC 2.3.1.65). Catalysed by bile acid-CoA:amino acid N-acyltransferase: 103144302.
Step 3: From the product of step 1: Choloyl-CoA <=> Glycocholate. Choloyl-CoA + Glycine <=> CoA + Glycocholate (R03718, EC 2.3.1.65). Catalysed by bile acid-CoA:amino acid N-acyltransferase: 103144302.

[Phosphatidylethanolamine (PE) biosynthesis, PA => PS => PE (module M00093, partly present)]
Step 1: Phosphatidate <=> CDP-diacylglycerol. CTP + Phosphatidate <=> Diphosphate + CDP-diacylglycerol (R01799, EC 2.7.7.41). Catalysed by phosphatidate cytidylyltransferase: cds1 (103134889), cds2 (103146717).
Step 2: CDP-diacylglycerol <=> Phosphatidylserine. Reaction R01800. No gene is listed for this step.
Step 3: Phosphatidylserine <=> Phosphatidylethanolamine. Phosphatidylserine <=> Phosphatidylethanolamine + CO2 (R02055, EC 4.1.1.65). Catalysed by phosphatidylserine decarboxylase: pisd (103130346).

[UDP-GlcA biosynthesis, myo-inositol => GlcA => UDP-GlcA (module M00994, partly present)]
Step 1: myo-Inositol <=> D-Glucuronate. myo-Inositol + Oxygen <=> D-Glucuronate + H2O (R01184, EC 1.13.99.1). Catalysed by inositol oxygenase: miox (103133790).
Step 2: D-Glucuronate <=> D-Glucuronate 1-phosphate. ATP + D-Glucuronate <=> ADP + D-Glucuronate 1-phosphate (R01476, EC 2.7.1.43). Catalysed by glucuronokinase: gkup (103154322).
Step 3: D-Glucuronate 1-phosphate <=> UDP-glucuronate. Reaction R01381. No gene is listed for this step.

[Further reactions]
* Obtusifoliol <=> 4alpha-Methyl-5alpha-ergosta-8,14,24(28)-trien-3beta-ol. Obtusifoliol + 3 [Reduced NADPH---hemoprotein reductase] + 3 Oxygen <=> 4alpha-Methyl-5alpha-ergosta-8,14,24(28)-trien-3beta-ol + Formate + 3 [Oxidized NADPH---hemoprotein reductase] + 4 H2O (R05731, EC 1.14.14.154). Catalysed by sterol 14alpha-demethylase: cyp51a1.
* 4alpha-Methyl-5alpha-ergosta-8,14,24(28)-trien-3beta-ol <=> 4alpha-Methylfecosterol. 4alpha-Methyl-5alpha-ergosta-8,14,24(28)-trien-3beta-ol + NADPH + H+ <=> 4alpha-Methylfecosterol + NADP+ (R07483, EC 1.3.1.70). Catalysed by Delta14-sterol reductase: tm7sf2.
* 4alpha-Methylfecosterol <=> 24-Methylenelophenol (R07484, EC 5.3.3.5). Catalysed by cholestenol Delta-isomerase: ebp.
* Delta7-Avenasterol <=> 5-Dehydroavenasterol. Delta7-Avenasterol + 2 Ferrocytochrome b5 + Oxygen + 2 H+ <=> 5-Dehydroavenasterol + 2 Ferricytochrome b5 + 2 H2O (R07486, EC 1.14.19.20). Catalysed by Delta7-sterol 5-desaturase: sc5d.
* 5-Dehydroavenasterol <=> Isofucosterol (R07487, EC 1.3.1.21). Catalysed by 7-dehydrocholesterol reductase: dhcr7.
* Isofucosterol <=> beta-Sitosterol. Isofucosterol + NADPH + H+ <=> beta-Sitosterol + NADP+ (R07488, EC 1.3.1.-). Catalysed by Delta24-sterol reductase: dhcr24.
* Episterol <=> 5-Dehydroepisterol. Episterol + 2 Ferrocytochrome b5 + Oxygen + 2 H+ <=> 5-Dehydroepisterol + 2 Ferricytochrome b5 + 2 H2O (R07491, EC 1.14.19.20). Catalysed by Delta7-sterol 5-desaturase: sc5d.
* 5-Dehydroepisterol <=> 24-Methylenecholesterol (R07492, EC 1.3.1.21). Catalysed by 7-dehydrocholesterol reductase: dhcr7.
* 24-Methylenecholesterol <=> Campesterol. 24-Methylenecholesterol + NADPH + H+ <=> Campesterol + NADP+ (R07493, EC 1.3.1.-). Catalysed by Delta24-sterol reductase: dhcr24.
* (3S)-Citramalyl-CoA <=> Acetyl-CoA + Pyruvate (R00237, EC 4.1.3.25). Catalysed by (S)-citramalyl-CoA lyase: 103134852.
* OPC8-CoA <=> trans-2-Enoyl-OPC8-CoA. OPC8-CoA + FAD <=> trans-2-Enoyl-OPC8-CoA + FADH2 (R07888, EC 1.3.3.6). Catalysed by acyl-CoA oxidase: acox3, acox1.
* 3-Oxo-OPC8-CoA <=> OPC6-CoA. OPC6-CoA + Acetyl-CoA <=> CoA + 3-Oxo-OPC8-CoA (R07891, EC 2.3.1.16). Catalysed by acetyl-CoA acyltransferase 1: acaa1.
* OPC6-CoA <=> trans-2-Enoyl-OPC6-CoA. OPC6-CoA + FAD <=> trans-2-Enoyl-OPC6-CoA + FADH2 (R07892, EC 1.3.3.6). Catalysed by acyl-CoA oxidase: acox3, acox1.
* 3-Oxo-OPC6-CoA <=> OPC4-CoA. OPC4-CoA + Acetyl-CoA <=> CoA + 3-Oxo-OPC6-CoA (R07895, EC 2.3.1.16). Catalysed by acetyl-CoA acyltransferase 1: acaa1.
* OPC4-CoA <=> trans-2-Enoyl-OPC4-CoA. OPC4-CoA + FAD <=> trans-2-Enoyl-OPC4-CoA + FADH2 (R07896, EC 1.3.3.6). Catalysed by acyl-CoA oxidase: acox3, acox1.
* 3-Oxo-OPC4-CoA <=> (+)-7-Isojasmonic acid CoA. (+)-7-Isojasmonic acid CoA + Acetyl-CoA <=> CoA + 3-Oxo-OPC4-CoA (R07899, EC 2.3.1.16). Catalysed by acetyl-CoA acyltransferase 1: acaa1.
* Pyruvate <=> Oxaloacetate. ATP + Pyruvate + HCO3- <=> ADP + Orthophosphate + Oxaloacetate (R00344, EC 6.4.1.1). Catalysed by pyruvate carboxylase: pcxb (103129512).
* Citrate <=> Acetyl-CoA. ATP + Citrate + CoA <=> ADP + Orthophosphate + Acetyl-CoA + Oxaloacetate (R00352, EC 2.3.3.8). Catalysed by ATP citrate (pro-S)-lyase: aclya (103142184), aclyb (103155717).
* (2S)-Ethylmalonyl-CoA <=> (2R)-Ethylmalonyl-CoA (R09979, EC 5.1.99.1). Catalysed by methylmalonyl-CoA/ethylmalonyl-CoA epimerase: mcee.
* 2-Oxoglutarate <=> L-Glutamate. L-Glutamate + NADP+ + H2O <=> 2-Oxoglutarate + Ammonia + NADPH + H+ (R00248, EC 1.4.1.3). Catalysed by glutamate dehydrogenase (NAD(P)+): glud1b (103145136), glud1 (103155336).
* D-Erythrose 4-phosphate + Glycerone phosphate <=> Sedoheptulose 1,7-bisphosphate. Sedoheptulose 1,7-bisphosphate <=> Glycerone phosphate + D-Erythrose 4-phosphate (R01829, EC 4.1.2.13). Catalysed by fructose-bisphosphate aldolase, class I: aldob, aldocb, 103148544, 103148562, aldoab.
* 3-Methyl-2-oxobutanoic acid <=> L-Valine. L-Valine + 2-Oxoglutarate <=> 3-Methyl-2-oxobutanoic acid + L-Glutamate (R01214, EC 2.6.1.42). Catalysed by branched-chain amino acid aminotransferase: bcat2, bcat1.
* (S)-3-Methyl-2-oxopentanoic acid <=> L-Isoleucine. L-Isoleucine + 2-Oxoglutarate <=> (S)-3-Methyl-2-oxopentanoic acid + L-Glutamate (R02199, EC 2.6.1.42). Catalysed by branched-chain amino acid aminotransferase: bcat2, bcat1.
* D-Glycerate <=> 2-Phospho-D-glycerate. D-Glycerate + ATP <=> 2-Phospho-D-glycerate + ADP (R08572, EC 2.7.1.165). Catalysed by glycerate 2-kinase: glyctk (103136841).
* L-Glutamate <=> L-Glutamyl-tRNA(Glu). tRNA(Glu) + L-Glutamate + ATP <=> L-Glutamyl-tRNA(Glu) + Diphosphate + AMP (R05578, EC 6.1.1.17). Catalysed by glutamyl-tRNA synthetase: ears2 (103136439); bifunctional glutamyl/prolyl-tRNA synthetase: eprs1 (103136012).
* Malonyl-[acp] methyl ester <=> 3-Ketoglutaryl-[acp] methyl ester. Malonyl-[acp] methyl ester + Malonyl-[acyl-carrier protein] <=> 3-Ketoglutaryl-[acp] methyl ester + CO2 + Acyl-carrier protein (R10115, EC 2.3.1.179). Catalysed by 3-oxoacyl-[acyl-carrier-protein] synthase II: oxsm.
* Glutaryl-[acp] methyl ester <=> 3-Ketopimeloyl-[acp] methyl ester. Glutaryl-[acp] methyl ester + Malonyl-[acyl-carrier protein] <=> 3-Ketopimeloyl-[acp] methyl ester + CO2 + Acyl-carrier protein (R10119, EC 2.3.1.179). Catalysed by 3-oxoacyl-[acyl-carrier-protein] synthase II: oxsm.
* alpha-D-Sedoheptulopyranose 7-phosphate <=> 2-epi-5-epi-Valiolone. alpha-D-Sedoheptulopyranose 7-phosphate <=> 2-epi-5-epi-Valiolone + Orthophosphate (R10937, EC 4.2.3.152). Catalysed by 2-epi-5-epi-valiolone synthase: eevs (103129387).
* Dodecanoyl-[acyl-carrier protein] <=> Dodecanoic acid. Dodecanoyl-[acyl-carrier protein] + H2O <=> Acyl-carrier protein + Dodecanoic acid (R04014, EC 3.1.2.21). Catalysed by medium-chain acyl-[acyl-carrier-protein] hydrolase: olah (103143486).
* Uridine <=> alpha-D-Ribose 1-phosphate. Uridine + Orthophosphate <=> Uracil + alpha-D-Ribose 1-phosphate (R01876, EC 2.4.2.3). Catalysed by uridine phosphorylase: upp2 (103150579), upp1 (103152273).
* Riboflavin <=> FMN. ATP + Riboflavin <=> ADP + FMN (R00549, EC 2.7.1.26). Catalysed by riboflavin kinase: rfk (103135355).
* FMN <=> FAD. ATP + FMN <=> Diphosphate + FAD (R00161, EC 2.7.7.2). Catalysed by FAD synthetase: flad1 (103140803).
* 5-Methoxy-2-methyl-3-(all-trans-polyprenyl)benzene-1,4-diol <=> 3-Demethylubiquinol. 5-Methoxy-2-methyl-3-(all-trans-polyprenyl)benzene-1,4-diol + Reduced acceptor + Oxygen <=> 3-Demethylubiquinol + Acceptor + H2O (R12067, EC 1.14.99.60). Catalysed by 3-demethoxyubiquinol 3-hydroxylase: coq7 (103131731), 103131737.
* L-Cystathionine <=> L-Homocysteine. L-Cystathionine + H2O <=> L-Homocysteine + Ammonia + Pyruvate (R01286, EC 4.4.1.13). Catalysed by kynurenine---oxoglutarate transaminase / cysteine-S-conjugate beta-lyase / glutamine---phenylpyruvate transaminase: kyat1 (103135930), kyat3 (103139861), 103151478.
* L-Homocysteine <=> L-Methionine. 5-Methyltetrahydrofolate + L-Homocysteine <=> Tetrahydrofolate + L-Methionine (R00946, EC 2.1.1.13). Catalysed by 5-methyltetrahydrofolate--homocysteine methyltransferase: mtr (103154332).
* Cob(II)yrinate a,c diamide <=> Adenosyl cobyrinate a,c diamide. 2 ATP + 2 Cob(II)yrinate a,c diamide + [Reduced NADPH---hemoprotein reductase] <=> 2 Triphosphate + 2 Adenosyl cobyrinate a,c diamide + [Oxidized NADPH---hemoprotein reductase] (R12184, EC 2.5.1.17). Catalysed by cob(I)alamin adenosyltransferase: mmab (103142890).
* 5-Carboxy-2-pentenoyl-CoA <=> (3S)-3-Hydroxyadipyl-CoA. 5-Carboxy-2-pentenoyl-CoA + H2O <=> (3S)-3-Hydroxyadipyl-CoA (R06942, EC 4.2.1.17). Catalysed by enoyl-CoA hydratase: echs1; enoyl-CoA hydratase / 3-hydroxyacyl-CoA dehydrogenase / 3,2-trans-enoyl-CoA isomerase: ehhadh; enoyl-CoA hydratase / long-chain 3-hydroxyacyl-CoA dehydrogenase: hadhab.
* (3S)-3-Hydroxyadipyl-CoA <=> 3-Oxoadipyl-CoA. (3S)-3-Hydroxyadipyl-CoA + NAD+ <=> 3-Oxoadipyl-CoA + NADH + H+ (R06941, EC 1.1.1.35). Catalysed by 3-hydroxyacyl-CoA dehydrogenase: hadh; enoyl-CoA hydratase / 3-hydroxyacyl-CoA dehydrogenase / 3,2-trans-enoyl-CoA isomerase: ehhadh.
* D-Fructose 6-phosphate <=> D-Mannose 6-phosphate. D-Mannose 6-phosphate <=> D-Fructose 6-phosphate (R00772, EC 5.3.1.8). Catalysed by mannose-6-phosphate isomerase: mpi (103152840).
* Oxaloacetate <=> L-Aspartate. L-Aspartate + 2-Oxoglutarate <=> Oxaloacetate + L-Glutamate (R00355, EC 2.6.1.1). Catalysed by aspartate aminotransferase, cytoplasmic: got1, 103154486; aspartate aminotransferase, mitochondrial: got2b.
* Pyruvate <=> L-Alanine. L-Alanine + 2-Oxoglutarate <=> Pyruvate + L-Glutamate (R00258, EC 2.6.1.2). Catalysed by alanine transaminase: 103129718, 103129728, 103129749, si:ch211-217a12.1 (103135238), gpt (103135722), 103135798.
* L-Glutamate <=> N-Acetyl-L-glutamate. Acetyl-CoA + L-Glutamate <=> CoA + N-Acetyl-L-glutamate (R00259, EC 2.3.1.1). Catalysed by N-acetylglutamate synthase: nags (103149229).
* 7,8-Dihydroneopterin 3'-triphosphate <=> 6-Carboxy-5,6,7,8-tetrahydropterin. 7,8-Dihydroneopterin 3'-triphosphate + H2O <=> 6-Carboxy-5,6,7,8-tetrahydropterin + Acetaldehyde + Triphosphate (R09959, EC 4.1.2.50). Catalysed by 6-pyruvoyltetrahydropterin/6-carboxytetrahydropterin synthase: pts.
* Acetate <=> Acetyl-CoA. ATP + Acetate + CoA <=> AMP + Diphosphate + Acetyl-CoA (R00235, EC 6.2.1.1). Catalysed by acetyl-CoA synthetase: 103131337, acss2 (103132135), acss1 (103138617), acss2l (103146319).
* L-Gulonate <=> L-Gulono-1,4-lactone. L-Gulono-1,4-lactone + H2O <=> L-Gulonate (R02933, EC 3.1.1.17). Catalysed by gluconolactonase: rgn (103129453).
* 2-Oxo-3-hydroxy-4-phosphobutanoate <=> O-Phospho-4-hydroxy-L-threonine. O-Phospho-4-hydroxy-L-threonine + 2-Oxoglutarate <=> 2-Oxo-3-hydroxy-4-phosphobutanoate + L-Glutamate (R05085, EC 2.6.1.52). Catalysed by phosphoserine aminotransferase: psat1.
* Pyridoxine phosphate <=> Pyridoxal phosphate. Pyridoxine phosphate + Oxygen <=> Hydrogen peroxide + Pyridoxal phosphate (R00278, EC 1.4.3.5). Catalysed by pyridoxamine 5'-phosphate oxidase: pnpo (103152058).
* Thiamin monophosphate <=> Thiamine. Thiamin monophosphate + H2O <=> Thiamine + Orthophosphate (R02135, EC 3.1.3.1, 3.1.3.2). Catalysed by alkaline phosphatase: alpi.2, alpi.1, alpl, alp3; low molecular weight phosphotyrosine protein phosphatase: acp1 (103138578).
* Thiamine <=> Thiamin diphosphate. ATP + Thiamine <=> AMP + Thiamin diphosphate (R00619, EC 2.7.6.2). Catalysed by thiamine pyrophosphokinase: 103135253, 103135277.
* L-Tryptophan <=> Tryptamine. L-Tryptophan <=> Tryptamine + CO2 (R00685, EC 4.1.1.105, 4.1.1.28). Catalysed by aromatic-L-amino-acid/L-tryptophan decarboxylase: ddc.
* 2-trans,6-trans-Farnesal <=> Farnesoic acid. 2-trans,6-trans-Farnesal + NAD+ + H2O <=> Farnesoic acid + NADH + H+ (R08146, EC 1.2.1.3). Catalysed by aldehyde dehydrogenase (NAD+): aldh3a2b, 103147307, aldh16a1, aldh2.
* L-Threonine <=> 2-Oxobutanoate. L-Threonine <=> 2-Oxobutanoate + Ammonia (R00996, EC 4.3.1.19). Catalysed by threonine dehydratase: 103148144; L-serine/L-threonine ammonia-lyase: sds, sdsl.
* L-Cystathionine <=> L-Cysteine. L-Cystathionine + H2O <=> L-Cysteine + Ammonia + 2-Oxobutanoate (R01001, EC 4.4.1.1). Catalysed by cystathionine gamma-lyase: cth (103130688).
* L-Tyrosine <=> Tyramine. L-Tyrosine <=> Tyramine + CO2 (R00736, EC 4.1.1.28). Catalysed by aromatic-L-amino-acid/L-tryptophan decarboxylase: ddc.
* Ammonia <=> L-Glutamine. ATP + L-Glutamate + Ammonia <=> ADP + Orthophosphate + L-Glutamine (R00253, EC 6.3.1.2). Catalysed by glutamine synthetase: glulb (103139834), 103143039, 103155549, 103155550.
* (2R)-3-Sulfolactate <=> 3-Sulfopyruvate. (2R)-3-Sulfolactate + NAD+ <=> 3-Sulfopyruvate + NADH + H+ (R07136, EC 1.1.1.37). Catalysed by malate dehydrogenase: mdh1, mdh1ab; malate dehydrogenase: 103136570, 103136730.
* N-Acetylornithine <=> L-Ornithine. N-Acetylornithine + H2O <=> Acetate + L-Ornithine (R00669, EC 3.5.1.14). Catalysed by aminoacylase: acy1 (103137960).
* L-Aspartate <=> beta-Alanine. L-Aspartate <=> beta-Alanine + CO2 (R00489, EC 4.1.1.11, 4.1.1.15). Catalysed by glutamate decarboxylase: gad1a, gad2, 103151571; sulfinoalanine decarboxylase / aspartate 1-decarboxylase: 103136960, 103137013, csad (103141092).
* Acetoacetate <=> (R)-3-Hydroxybutanoate. (R)-3-Hydroxybutanoate + NAD+ <=> Acetoacetate + NADH + H+ (R01361, EC 1.1.1.30). Catalysed by 3-hydroxybutyrate dehydrogenase: bdh1 (103140416).
* Spermine <=> 3-Aminopropanal. Spermine + Oxygen + H2O <=> Spermidine + 3-Aminopropanal + Hydrogen peroxide (R09076, EC 1.5.3.16). Catalysed by spermine oxidase: smox (103148462).
* 3-Aminopropanal <=> beta-Alanine. 3-Aminopropanal + NAD+ + H2O <=> beta-Alanine + NADH + H+ (R00904, EC 1.2.1.3, 1.2.1.5). Catalysed by aldehyde dehydrogenase (NAD+): aldh3a2b, 103147307, aldh16a1, aldh2; aldehyde dehydrogenase (NAD(P)+): aldh3b4 (103142889), aldh3b1 (103154363); aldehyde dehydrogenase family 9 member A1: aldh9a1a.1, aldh9a1b; aldehyde dehydrogenase family 7 member A1: aldh7a1.
* dTDP-glucose <=> dTDP-4-oxo-6-deoxy-D-glucose. dTDP-glucose <=> dTDP-4-oxo-6-deoxy-D-glucose + H2O (R06513, EC 4.2.1.46). Catalysed by dTDP-glucose 4,6-dehydratase: tgds (103151943).
* N-Acetyl-alpha-D-galactosamine 1-phosphate <=> UDP-N-acetyl-D-galactosamine. UTP + N-Acetyl-alpha-D-galactosamine 1-phosphate <=> Diphosphate + UDP-N-acetyl-D-galactosamine (R10183, EC 2.7.7.83). Catalysed by UDP-N-acetylglucosamine/UDP-N-acetylgalactosamine diphosphorylase: uap1l1, uap1.
* Glycerone <=> Glycerone phosphate. ATP + Glycerone <=> ADP + Glycerone phosphate (R01011, EC 2.7.1.29). Catalysed by triose/dihydroxyacetone kinase / FAD-AMP lyase (cyclizing): tkfc (103156773).
* (S)-Malate <=> Pyruvate + CO2. (S)-Malate + NADP+ <=> Pyruvate + CO2 + NADPH + H+ (R00216, EC 1.1.1.40). Catalysed by malate dehydrogenase (oxaloacetate-decarboxylating)(NADP+): me3 (103140321), me1 (103148069).
* Sulfate <=> Adenylyl sulfate. ATP + Sulfate <=> Diphosphate + Adenylyl sulfate (R00529, EC 2.7.7.4). Catalysed by 3'-phosphoadenosine 5'-phosphosulfate synthase: 103133528, papss1 (103143901).
* Adenylyl sulfate <=> 3'-Phosphoadenylyl sulfate. ATP + Adenylyl sulfate <=> ADP + 3'-Phosphoadenylyl sulfate (R00509, EC 2.7.1.25). Catalysed by 3'-phosphoadenosine 5'-phosphosulfate synthase: 103133528, papss1.
* 2,5-Dioxopentanoate <=> 2-Oxoglutarate. 2,5-Dioxopentanoate + NADP+ + H2O <=> 2-Oxoglutarate + NADPH + H+ (R00264, EC 1.2.1.3). Catalysed by aldehyde dehydrogenase (NAD+): aldh3a2b, 103147307, aldh16a1, aldh2.
* Phenylpyruvate <=> L-Phenylalanine. L-Phenylalanine + 2-Oxoglutarate <=> Phenylpyruvate + L-Glutamate (R00694, EC 2.6.1.1, 2.6.1.5). Catalysed by tyrosine aminotransferase: tat; aspartate aminotransferase, cytoplasmic: got1, 103154486; aspartate aminotransferase, mitochondrial: got2b.
* L-Glutamate 5-semialdehyde <=> L-Glutamate. L-Glutamate 5-semialdehyde + NADP+ + H2O <=> L-Glutamate + NADPH + H+ (R13148, EC 1.2.1.88). Catalysed by 1-pyrroline-5-carboxylate dehydrogenase: aldh4a1 (103129721).
* D-Mannose 6-phosphate <=> 3-Deoxy-D-glycero-D-galacto-non-2-ulopyranosonate 9-phosphate. Phosphoenolpyruvate + D-Mannose 6-phosphate + H2O <=> 3-Deoxy-D-glycero-D-galacto-non-2-ulopyranosonate 9-phosphate + Orthophosphate (R11439, EC 2.5.1.132). Catalysed by sialic acid synthase: nansa.
* 3-Deoxy-D-glycero-D-galacto-non-2-ulopyranosonate <=> CMP-3-deoxy-D-glycero-D-galacto-non-2-ulopyranosonate. CTP + 3-Deoxy-D-glycero-D-galacto-non-2-ulopyranosonate <=> Diphosphate + CMP-3-deoxy-D-glycero-D-galacto-non-2-ulopyranosonate (R11441, EC 2.7.7.92). Catalysed by N-acylneuraminate/3-deoxy-D-glycero-D-galacto-nononate cytidylyltransferase: 103156678, cmasa, 103156781.
* UDP-glucuronate <=> UDP-D-xylose. UDP-glucuronate <=> UDP-D-xylose + CO2 (R01384, EC 4.1.1.35). Catalysed by UDP-glucuronate decarboxylase: uxs1 (103140340).
* N-Acetyl-D-glucosamine <=> N-Acetyl-D-glucosamine 6-phosphate. ATP + N-Acetyl-D-glucosamine <=> ADP + N-Acetyl-D-glucosamine 6-phosphate (R01201, EC 2.7.1.59). Catalysed by N-acetylglucosamine kinase: nagk (103153599).
* L-Ornithine <=> Putrescine. L-Ornithine <=> Putrescine + CO2 (R00670, EC 4.1.1.17). Catalysed by ornithine decarboxylase: odc1 (103154075).
* Lc3Cer <=> Paragloboside. UDP-D-galactose + Lc3Cer <=> UDP + Paragloboside (R05977, EC 2.4.1.275, 2.4.1.-). Catalysed by beta-1,4-galactosyltransferase 1: 103130223, 103131055, 103131056, 103135266, b4galt1l; beta-1,4-galactosyltransferase 2: b4galt2; beta-1,4-galactosyltransferase 3: b4galt3, 103155289; beta-1,4-galactosyltransferase 4: b4galt4 (103141626).
* Hexadecanoic acid <=> Palmitoyl-CoA. ATP + Hexadecanoic acid + CoA <=> AMP + Palmitoyl-CoA + Diphosphate (R01280, EC 6.2.1.3). Catalysed by long-chain-fatty-acid---CoA ligase: acsl1a (103137816), acsl4a (103139938), acsl3a (103145233), acsl2 (103145801), acsl3b (103148966), 103151705, acsl5 (103151771), acsl6 (103152202); long-chain-fatty-acid---CoA ligase: acsbg2 (103137262), 103141998.
* Ubiquinone + NADH + H+ => Ubiquinol + NAD+. Ubiquinone + NADH + H+ + 4 H+ <=> Ubiquinol + NAD+ + 4 H+ (R11945, EC 7.1.1.2). Catalysed by NADH dehydrogenase (ubiquinone) Fe-S protein 1: ndufs1 (103134336), 103147152, 103151968; NADH dehydrogenase (ubiquinone) Fe-S protein 2: ndufs2 (103140608); NADH dehydrogenase (ubiquinone) Fe-S protein 3: ndufs3 (103142675); NADH dehydrogenase (ubiquinone) Fe-S protein 7: ndufs7 (103143847); NADH dehydrogenase (ubiquinone) Fe-S protein 8: ndufs8 (103146619), ndufs8b (107837858); NADH dehydrogenase (ubiquinone) flavoprotein 1: 103136628, ndufv1 (103146867); NADH dehydrogenase (ubiquinone) flavoprotein 2: ndufv2 (103146320).
* Ubiquinone + Succinate <=> Ubiquinol + Fumarate (R13223, EC 1.3.5.1). Catalysed by succinate dehydrogenase (ubiquinone) flavoprotein subunit: sdha; succinate dehydrogenase (ubiquinone) iron-sulfur subunit: sdhb, 103150475.
* D-Ribose 5-phosphate <=> 5-Phospho-alpha-D-ribose 1-diphosphate. ATP + D-Ribose 5-phosphate <=> AMP + 5-Phospho-alpha-D-ribose 1-diphosphate (R01049, EC 2.7.6.1). Catalysed by ribose-phosphate pyrophosphokinase: prps1b (103135621), prps2 (103151924).
* (Glc)3 (GlcNAc)2 (Man)9 (PP-Dol)1 + Protein asparagine <=> Dolichyl diphosphate + (Glc)3 (GlcNAc)2 (Man)9 (Asn)1. Protein asparagine + G00008 <=> Dolichyl diphosphate + G00009 (R05976, EC 2.4.99.18). Catalysed by dolichyl-diphosphooligosaccharide---protein glycosyltransferase subunit 4: ost4 (103131251); dolichyl-diphosphooligosaccharide---protein glycosyltransferase: 103136961, stt3a (103142125), 103144446; dolichyl-diphosphooligosaccharide---protein glycosyltransferase subunit 1 (ribophorin I): rpn1 (103145772); dolichyl-diphosphooligosaccharide---protein glycosyltransferase subunit 2 (ribophorin II): rpn2 (103144071), 103144103; dolichyl-diphosphooligosaccharide---protein glycosyltransferase subunit DAD1/OST2: dad1 (103138430); dolichyl-diphosphooligosaccharide---protein glycosyltransferase subunit DDOST/WBP1: ddost (103150462).
* ADP + Orthophosphate <=> ATP + H2O. ATP + H2O <=> ADP + Orthophosphate (R00086, EC 3.6.1.15, 3.6.1.5, 3.6.1.-). Catalysed by adenosinetriphosphatase: entpd2 (103141934), entpd2b (103154385); apyrase: entpd3 (103133663), entpd1 (103145114); nucleoside-triphosphatase: 103137650, ntpcr (103137652).
* Malonyl-[acyl-carrier protein] + Hexadecanoyl-[acp] <=> 3-Oxostearoyl-[acp]. Hexadecanoyl-[acp] + Malonyl-[acyl-carrier protein] <=> 3-Oxostearoyl-[acp] + Acyl-carrier protein + CO2 (R07762, EC 2.3.1.179, 2.3.1.199). Catalysed by 3-oxoacyl-[acyl-carrier-protein] synthase II: oxsm; elongation of very long chain fatty acids protein 6: elovl6 (103137347), 103150640, elovl3 (103155333).
* Octanoyl-[acp] <=> Octanoic acid. Octanoyl-[acp] + H2O <=> Acyl-carrier protein + Octanoic acid (R08157, EC 3.1.2.21). Catalysed by medium-chain acyl-[acyl-carrier-protein] hydrolase: olah.
* Decanoyl-[acp] <=> Decanoic acid. Decanoyl-[acp] + H2O <=> Acyl-carrier protein + Decanoic acid (R08158, EC 3.1.2.21). Catalysed by medium-chain acyl-[acyl-carrier-protein] hydrolase: olah.
* Tetradecanoyl-[acp] <=> Tetradecanoic acid. Tetradecanoyl-[acp] + H2O <=> Acyl-carrier protein + Tetradecanoic acid (R08159, EC 3.1.2.14). Catalysed by fatty acid synthase, animal type: fasn.
* Hexadecanoyl-[acp] <=> Hexadecanoic acid. Hexadecanoyl-[acp] + H2O <=> Acyl-carrier protein + Hexadecanoic acid (R01706, EC 2.3.1.85). Catalysed by fatty acid synthase, animal type: fasn.
* Hexadecanoic acid <=> Palmitoyl-CoA. Palmitoyl-CoA + H2O <=> CoA + Hexadecanoic acid (R01274, EC 3.1.2.2, 3.1.2.22). Catalysed by acyl-coenzyme A thioesterase 1/2/4: 103138011, 103138035, 103138036, 103152705, 103154026; palmitoyl-protein thioesterase: ppt2b (103154541), 103154662, ppt1 (103154976); acyl-coenzyme A thioesterase 7: acot7 (103138987).
* Palmitoyl-CoA + Retinol <=> CoA + Retinyl palmitate (R02367, EC 2.3.1.76). Catalysed by diacylglycerol O-acyltransferase 1: dgat1b, dgat1a.
* Links Retinyl palmitate and Hexadecanoic acid + Retinol. Retinyl palmitate + H2O <=> Retinol + Hexadecanoic acid (R02368, EC 3.1.1.-). Catalysed by patatin-like phospholipase domain-containing protein 4: pnpla4 (103130064).
* Retinol <=> Retinal. Retinol + NAD+ <=> Retinal + NADH + H+ (R02124, EC 1.1.1.1, 1.1.1.105). Catalysed by S-(hydroxymethyl)glutathione dehydrogenase / alcohol dehydrogenase: 103132123, 103132124, 103132667, 103137351, 103137353; all-trans-retinol dehydrogenase (NAD+): sdr16c5 (103130805); dehydrogenase/reductase SDR family member 7C: dhrs7cb (103144395), dhrs7ca (103153052).
* Retinal <=> beta-Carotene. beta-Carotene + Oxygen <=> 2 Retinal (R00032, EC 1.13.11.63). Catalysed by beta-carotene 15,15'-dioxygenase: bco1l (103155608).
* Retinal <=> Retinoate. Retinal + NAD+ + H2O <=> Retinoate + NADH + H+ (R02123, EC 1.2.1.36). Catalysed by retinal dehydrogenase: aldh1a3 (103149193), aldh1a2 (103153816).
* Retinoate <=> all-trans-4-Hydroxyretinoic acid. Retinoate + [Reduced NADPH---hemoprotein reductase] + Oxygen <=> all-trans-4-Hydroxyretinoic acid + [Oxidized NADPH---hemoprotein reductase] + H2O (R08392, EC 1.14.14.1, 1.14.14.-). Catalysed by cytochrome P450 family 3 subfamily A: 103137413, 103154817, 103154825; cytochrome P450 family 26 subfamily A: cyp26a1 (103142390); cytochrome P450 family 26 subfamily B: cyp26b1 (103156770); cytochrome P450 family 26 subfamily C: cyp26c1 (103149012).
* Retinal <=> Retinoate. Retinal + Oxygen + H2O <=> Retinoate + Hydrogen peroxide (R02125, EC 1.2.3.1). Catalysed by aldehyde oxidase: aox6 (103149483).
* Links Retinol and Retinyl ester. Acyl-CoA + Retinol <=> CoA + Retinyl ester (R02366, EC 2.3.1.76). Catalysed by diacylglycerol O-acyltransferase 1: dgat1b, dgat1a.
* Links Retinyl ester and 11-cis-Retinol. Retinyl ester + H2O <=> 11-cis-Retinol + Fatty acid (R08388, EC 3.1.1.64). Catalysed by retinoid isomerohydrolase / lutein isomerase: 103131468, rpe65a (103135788).
* 11-cis-Retinol <=> 11-cis-Retinyl palmitate. Palmitoyl-CoA + 11-cis-Retinol <=> CoA + 11-cis-Retinyl palmitate (R08381, EC 2.3.1.76). Catalysed by diacylglycerol O-acyltransferase 1: dgat1b, dgat1a.
* 11-cis-Retinol <=> 11-cis-Retinyl palmitate. Palmitoylphosphatidylcholine + 11-cis-Retinol <=> 11-cis-Retinyl palmitate + 2-Acyl-sn-glycero-3-phosphocholine (R08389, EC 2.3.1.135). Catalysed by phosphatidylcholine-retinol O-acyltransferase: 103149051, lratb.2 (103149052), 103156491.
* Retinol <=> Retinal. Retinol + NADP+ <=> Retinal + NADPH + H+ (R08379, EC 1.1.1.300, 1.1.1.-). Catalysed by short-chain dehydrogenase/reductase 3: dhrs3b (103134657); dehydrogenase/reductase SDR family member 4: dhrs4 (103145982); retinol dehydrogenase 10: rdh10a (103139783), rdh20 (103150688); retinol dehydrogenase 12: crdhl (103131179), 103135255, 103135256, rdh12l (103140567), rdh12 (103144764), 103147847, 103149874; retinol dehydrogenase 13: rdh13 (103156077).
* Links Retinol and Retinyl ester. Phosphatidylcholine + Retinol <=> 2-Acyl-sn-glycero-3-phosphocholine + Retinyl ester (R08387, EC 2.3.1.135). Catalysed by phosphatidylcholine-retinol O-acyltransferase: 103149051, lratb.2, 103156491.
* CoA <=> Acyl-carrier protein. CoA + Apo-[acyl-carrier protein] <=> Adenosine 3',5'-bisphosphate + Acyl-carrier protein (R01625, EC 2.7.8.-). Catalysed by 4'-phosphopantetheinyl transferase: aasdhppt (103145551), aasdhppt (103146306).
* Pantetheine 4'-phosphate <=> Dephospho-CoA. Dephospho-CoA + H2O <=> Pantetheine 4'-phosphate + AMP (R03036, EC 3.6.1.9). Catalysed by ectonucleotide pyrophosphatase/phosphodiesterase family member 1/3: enpp1 (103135203), 103149765.
* Acetyl-CoA <=> Malonyl-CoA. Malonyl-CoA <=> Acetyl-CoA + CO2 (R00233, EC 4.1.1.9). Catalysed by malonyl-CoA decarboxylase: mlycd (103138891).
* Malonyl-CoA <=> Very-long-chain 3-oxoacyl-CoA. Very-long-chain acyl-CoA + Malonyl-CoA <=> Very-long-chain 3-oxoacyl-CoA + CO2 + CoA (R10825, EC 2.3.1.199). Catalysed by elongation of very long chain fatty acids protein 6: elovl6, 103150640, elovl3; elongation of very long chain fatty acids protein 5: elovl5 (103134067); elongation of very long chain fatty acids protein 1: elovl1b (103142566), elovl1a (103143058); elongation of very long chain fatty acids protein 4: 103135593, 103136405, elovl8a (103138439), elovl8b (103142551), 103144142; elongation of very long chain fatty acids protein 7: elovl7a (103135436).
* Acetoacetyl-CoA <=> Acetoacetate. Succinyl-CoA + Acetoacetate <=> Succinate + Acetoacetyl-CoA (R00410, EC 2.8.3.5). Catalysed by 3-oxoacid CoA-transferase: oxct1a (103141812).
* Acetoacetyl-CoA <=> Acetoacetate. ATP + Acetoacetate + CoA <=> AMP + Diphosphate + Acetoacetyl-CoA (R01357, EC 6.2.1.16). Catalysed by acetoacetyl-CoA synthetase: aacs (103142015).
* Cholesterol <=> Cholesterol sulfate. Cholesterol + Sulfate <=> Cholesterol sulfate + H2O (R08941, EC 3.1.6.2). Catalysed by steryl-sulfatase: sts (103130065).
* Cholesterol <=> Cholesterol sulfate. Cholesterol + 3'-Phosphoadenylyl sulfate <=> Cholesterol sulfate + Adenosine 3',5'-bisphosphate (R08977, EC 2.8.2.2). Catalysed by alcohol sulfotransferase: sult2st3 (103138712), 103144293, 103144306, 103144321.
* Cholesterol <=> 7-Dehydrocholesterol. Cholesterol + Oxygen + NADH + H+ <=> 7-Dehydrocholesterol + NAD+ + 2 H2O (R11007, EC 1.14.19.21). Catalysed by cholesterol 7-desaturase: 103154387.
* Cholesterol <=> 7-Dehydrocholesterol. Cholesterol + Oxygen + NADPH + H+ <=> 7-Dehydrocholesterol + NADP+ + 2 H2O (R11008, EC 1.14.19.21). Catalysed by cholesterol 7-desaturase: 103154387.
